Reactions with no subsystem in Trueperella pyogenes MS249
Subsystem of AGORA 1.03 Trueperella pyogenes MS249, a genome-scale metabolic model of Trueperella pyogenes MS249. It holds 14 reactions and 33 genes.

- ADP [cytosol] + 4 proton [extracellular space] + hydrogenphosphate [cytosol] -> ATP [cytosol] + Water [cytosol] + 3 proton [cytosol]. ATP synthase (four protons for one ATP), encoded by g.215043.CDS.846 and g.215043.CDS.273 and g.215043.CDS.22 and g.215043.CDS.235 and g.215043.CDS.220 and g.215043.CDS.589 and g.215043.CDS.224 and g.215043.CDS.795 and unknown gene.
- 2 proton [cytosol] + 0.5 O2 [cytosol] + Ubiquinol-8 [cytosol] -> Water [cytosol] + 2 proton [extracellular space] + Ubiquinone-8 [cytosol]. cytochrome oxidase bd (ubiquinol-8: 2 protons), encoded by (g.215043.CDS.1293 and g.215043.CDS.1461) or unknown genes and (g.215043.CDS.1951 or g.215043.CDS.768) and unknown genes and g.215043.CDS.1577 and unknown gene and g.215043.CDS.1710).
- Reduced ferredoxin + Nicotinamide adenine dinucleotide phosphate <-> Oxidized ferredoxin + proton + Nicotinamide adenine dinucleotide phosphate - reduced in the cytosol. ferredoxin oxidoreductase, encoded by g.215043.CDS.1365.
- Hydrogen [cytosol] + 2 proton [cytosol] + Ubiquinone-8 [cytosol] -> 2 proton [extracellular space] + Ubiquinol-8 [cytosol]. hydrogenase (ubiquinone-8: 2 protons), encoded by unknown genes and g.215043.CDS.1461 and unknown genes.
- proton + Nicotinamide adenine dinucleotide - reduced + Ubiquinone-8 -> Nicotinamide adenine dinucleotide + Ubiquinol-8 in the cytosol. NADH dehydrogenase (ubiquinone-8 ), encoded by g.215043.CDS.309.
- 4.5 proton [cytosol] + Nicotinamide adenine dinucleotide - reduced [cytosol] + Ubiquinone-8 [cytosol] -> 3.5 proton [extracellular space] + Nicotinamide adenine dinucleotide [cytosol] + Ubiquinol-8 [cytosol]. NADH dehydrogenase (ubiquinone-8 & 3.5 protons) (EC 1.6.5.3), encoded by g.215043.CDS.1339 and g.215043.CDS.1570 and g.215043.CDS.1438 and g.215043.CDS.1342 and g.215043.CDS.1919 and g.215043.CDS.1130 and g.215043.CDS.1502 and g.215043.CDS.1775 and g.215043.CDS.1610 and g.215043.CDS.1103 and g.215043.CDS.1773 and g.215043.CDS.1708 and g.215043.CDS.1158 and g.215043.CDS.1776.
- 2 proton [cytosol] + Menaquinol 8 [cytosol] + 0.5 O2 [cytosol] -> Water [cytosol] + 2 proton [extracellular space] + Menaquinone 8 [cytosol]. cytochrome oxidase bd (menaquinol-8: 2 protons), encoded by g.215043.CDS.1461 or g.215043.CDS.1293 or (g.215043.CDS.768 or g.215043.CDS.1951).
- proton + Menaquinone 8 + Nicotinamide adenine dinucleotide - reduced -> Menaquinol 8 + Nicotinamide adenine dinucleotide in the cytosol. NADH dehydrogenase (menaquinone-8 & 0 protons), encoded by g.215043.CDS.309.
- Dimethyl sulfoxide + Menaquinol 8 -> Dimethyl sulfide + Water + Menaquinone 8 in the cytosol. Dimethyl sulfoxide reductase (Menaquinol 8), encoded by g.215043.CDS.1941 and g.215043.CDS.1184 and g.215043.CDS.1832.
- 0.0030965 10-Formyltetrahydrofolate + 0.0030965 2-Demethylmenaquinone 8 + 0.0030965 5-Methyltetrahydrofolate + 0.0030965 acyl carrier protein + 0.025011 Peptidoglycan polymer (n subunits) + 0.0030965 Adenosylcobalamin + 0.42793 L-alanine + 0.0030965 S-Adenosyl-L-methionine + 0.2467 L-argininium(1+) + 0.20083 L-asparagine + 0.20083 L-aspartate(1-) + 40.1102 ATP + 0.0030965 calcium(2+) + 0.0030965 Chloride + 0.010648 cardiolipin (tetraoctadecanoyl, n-C18:0) + 0.010648 cardiolipin (14-methyl-hexadecanoyl, anteiso-C17) + 0.010648 cardiolipin (15-methyl-hexadecanoyl, iso-C17) + 0.0030965 Coenzyme A + 0.0030965 Co2+ + 0.025011 core oligosaccharide lipid A + 0.084104 CTP + 0.0030965 Cu2+ + 0.076146 L-cysteine + 0.012865 dATP + 0.019173 dCTP + 0.019173 dGTP + DNA replication + 0.012865 dTTP + 0.0030965 Flavin adenine dinucleotide oxidized + 0.0030965 Fe2+ + 0.0030965 Fe3+ + 0.21909 L-glutamine + 0.21909 L-glutamate(1-) + 0.50987 Glycine + 0.0030965 Reduced glutathione + 0.13541 GTP + 35.5403 Water + 0.079264 L-histidine + 0.2418 L-isoleucine + 0.0030965 potassium + 0.37539 L-leucine + 0.28544 L-lysinium(1+) + 0.1278 L-methionine + 0.0030965 magnesium + 0.0030965 Mn2+ + 0.0030965 Menaquinone 8 + 0.0030965 Nicotinamide adenine dinucleotide + 0.0030965 Nicotinamide adenine dinucleotide phosphate + 0.010648 phosphatidylethanolamine (dioctadecanoyl, n-C18:0) + 0.010648 Phosphatidylethanolamine (14-methyl-hexadecanoyl, anteiso-C17) + 0.010648 Phosphatidylethanolamine (15-methyl-hexadecanoyl, iso-C17) + 0.010648 Phosphatidylglycerol (dioctadecanoyl, n-C18:0) + 0.010648 Phosphatidylglycerol (14-methyl-hexadecanoyl, anteiso-C17) + 0.010648 Phosphatidylglycerol (15-methyl-hexadecanoyl, iso-C17) + 0.15452 L-phenylalanine + 0.0030965 Protoheme + 0.18435 L-proline + Protein biosynthesis + 0.0030965 Putrescine + 0.0030965 Pyridoxal 5-phosphate + 0.0030965 Ubiquinone-8 + 0.0030965 Riboflavin + RNA transcription + 0.17946 L-serine + 0.0030965 Siroheme + 0.0030965 sulfate + 0.0030965 Spermidine + 0.0030965 5,6,7,8-Tetrahydrofolate + 0.0030965 Thiamine diphosphate + 0.21107 L-threonine + 0.047202 L-tryptophan + 0.12068 L-tyrosine + 0.025011 Undecaprenyl diphosphate + 0.090832 UTP + 0.35223 L-valine + 0.0030965 Zinc -> 0.025011 Peptidoglycan polymer (n-1 subunits) + 40 ADP + 0.0030965 apoprotein + Produced biomass + 0.0030965 Cobinamide + 0.0030965 5,6-Dimethylbenzimidazole + 40 proton + 39.9969 hydrogenphosphate + 0.48459 Diphosphate in the cytosol. biomass431, no gene assigned.
- proton + Menaquinol 8 + Trimethylamine N-oxide -> Water + Menaquinone 8 + trimethylamine in the cytosol. Trimethylamine N-oxide reductase (menaquinol 8), encoded by g.215043.CDS.1832 and g.215043.CDS.1184 and g.215043.CDS.1941.
- 2-Demethylmenaquinol 8 + Dimethyl sulfoxide -> 2-Demethylmenaquinone 8 + Dimethyl sulfide + Water in the cytosol. Dimethyl sulfoxide reductase (Demethylmenaquinol 8), encoded by g.215043.CDS.1832 and g.215043.CDS.1941 and g.215043.CDS.1184.
- 2-Demethylmenaquinone 8 + proton + Nicotinamide adenine dinucleotide - reduced -> 2-Demethylmenaquinol 8 + Nicotinamide adenine dinucleotide in the cytosol. NADH dehydrogenase (demethylmenaquinone-8 & 0 protons), encoded by g.215043.CDS.309.
- 2-Demethylmenaquinol 8 + proton + Trimethylamine N-oxide -> 2-Demethylmenaquinone 8 + Water + trimethylamine in the cytosol. Trimethylamine N-oxide reductase (demethylmenaquinol 8), encoded by g.215043.CDS.1184 and g.215043.CDS.1941 and g.215043.CDS.1832.

Genes: g.215043.CDS.846, g.215043.CDS.273, g.215043.CDS.22, g.215043.CDS.235, g.215043.CDS.220, g.215043.CDS.589, g.215043.CDS.224, g.215043.CDS.795, g.215043.CDS.1293, g.215043.CDS.1461, g.215043.CDS.1951, g.215043.CDS.768, g.215043.CDS.1577, g.215043.CDS.1710, g.215043.CDS.1941, g.215043.CDS.1184, g.215043.CDS.1832, g.215043.CDS.1365, g.215043.CDS.309, g.215043.CDS.1339, g.215043.CDS.1570, g.215043.CDS.1438, g.215043.CDS.1342, g.215043.CDS.1919, g.215043.CDS.1130, g.215043.CDS.1502, g.215043.CDS.1775, g.215043.CDS.1610, g.215043.CDS.1103, g.215043.CDS.1773, g.215043.CDS.1708, g.215043.CDS.1158, g.215043.CDS.1776